Organism: Escherichia coli K-12
Category: Metabolite Pathway / Metabolic
Propagated by homology from SMP0653530

## Description
The metabolism of 1-Acyl-sn-glycero-3-phosphoethanolamine compounds represents a tightly coordinated sequence of biosynthetic and degradative processes that connect lipid metabolism with central carbon pathways such as glycolysis. The pathway typically begins with the formation of glycerol 3-phosphate, generated through the NADPH-dependent reduction of dihydroxyacetone phosphate (DHAP) by glycerol-3-phosphate dehydrogenase, linking the lipid pathway to glycolytic intermediates. This glycerol 3-phosphate then serves as a foundational scaffold for phospholipid biosynthesis. In the first acylation step, glycerol-3-phosphate acyltransferase transfers an acyl group from a corresponding acyl-CoA (such as lauroyl-, myristoyl-, or palmitoyl-CoA) to the sn-1 position, producing a lysophosphatidic acid (LysoPA) species. A second acyl chain, typically unsaturated, is added at the sn-2 position by 1-acylglycerol-3-phosphate O-acyltransferase, forming a fully acylated phosphatidic acid (PA). This PA is then activated by CDP-diglyceride synthetase using cytidine triphosphate (CTP) to yield CDP-diacylglycerol (CDP-DG), a key intermediate in the biosynthesis of phospholipids. Through the action of phosphatidylserine synthase, L-serine is incorporated to form phosphatidylserine (PS), which is subsequently decarboxylated by phosphatidylserine decarboxylase to produce phosphatidylethanolamine (PE). This PE can then undergo N-acylation of its ethanolamine headgroup, catalyzed by phospholipase A1, which transfers an additional acyl group (often saturated) from an acyl-CoA to form 1-Acyl-sn-glycero-3-phosphoethanolamine (N-acyl-PE). At this point, the N-acyl-PE molecule may function as a membrane-associated signaling or structural lipid. However, it can also be routed back into central metabolism. Glycerophosphoryl diester phosphodiesterase hydrolyzes the compound to yield 1-acyl-sn-glycerol 3-phosphate, ethanolamine, and a proton. The liberated ethanolamine is further catabolized by ethanolamine ammonia-lyase, which converts it into acetaldehyde and ammonia. Acetaldehyde is then oxidized by acetaldehyde dehydrogenase in the presence of NAD⁺ and Coenzyme A to form acetyl-CoA, a core metabolic intermediate that feeds directly into the TCA cycle or glycolysis via the acetyl-CoA.

## References
PMID 8041620, PMID 9278503, PMID 16738553, PMID 10074094, PMID 6251087, PMID 6997313, PMID 1557036, PMID 2995358, PMID 2002065, PMID 9205837, PMID 3042771, PMID 7610040, PMID 1851953, PMID 2829735

Pathway: 2-Acyl-sn-glycero-3-phosphoglycerol (n-C12:0) metabolism (SMP0678169)